Pathway: Metabolic pathways - Pleurodeles waltl (Iberian ribbed newt) (part 8 of 12)
KEGG pathway pwl01100
Organism: Pleurodeles waltl (Iberian ribbed newt) (Eukaryotes > Animals > Amphibians > Caudata)
Derived from the reference map by orthology, which does not show that the pathway is active here.

## Further reactions
* dATP <=> dADP. dATP + Pyruvate <=> dADP + Phosphoenolpyruvate (R01138, EC 2.7.1.40). Catalysed by pyruvate kinase: PKM; pyruvate kinase isozymes R/L: PKLR.
* dADP <=> dAMP. ATP + dAMP <=> ADP + dADP (R01547, EC 2.7.4.3). Catalysed by adenylate kinase: AK4; adenylate kinase: AK6; adenylate/nucleoside-diphosphate kinase: AK9.
* dAMP <=> Deoxyadenosine. dAMP + H2O <=> Deoxyadenosine + Orthophosphate (R02088, EC 3.1.3.5, 3.1.3.89). Catalysed by 5'-nucleotidase: NT5C, NT5M, 138266018, 138284418, NT5C1A, NT5C1B, NT5C2; 5'-deoxynucleotidase: HDDC2; 5'-nucleotidase: NT5E.
* Deoxyadenosine <=> Adenine. Deoxyadenosine + Orthophosphate <=> Adenine + 2-Deoxy-D-ribose 1-phosphate (R02557, EC 2.4.2.1). Catalysed by purine-nucleoside phosphorylase: 138299769.
* dAMP <=> Deoxyadenosine. ATP + Deoxyadenosine <=> ADP + dAMP (R02089, EC 2.7.1.76). Catalysed by deoxycitidine/deoxyadenosine/deoxyguanosine kinase: 138245592, DCK.
* Hydrogen sulfide <=> S-Sulfanylglutathione. Hydrogen sulfide + Glutathione + Quinone <=> S-Sulfanylglutathione + Hydroquinone (R11929, EC 1.8.5.8). Catalysed by eukaryotic sulfide quinone oxidoreductase: SQOR (138284099).
* S-Sulfanylglutathione <=> Sulfite. S-Sulfanylglutathione + Oxygen + H2O <=> Glutathione + Sulfite (R08678, EC 1.13.11.18). Catalysed by sulfur dioxygenase: ETHE1 (138246616), 138268297.
* Cob(I)yrinate a,c diamide <=> Adenosyl cobyrinate a,c diamide. Cob(I)yrinate a,c diamide + ATP <=> Adenosyl cobyrinate a,c diamide + Triphosphate (R05220, EC 2.5.1.17). Catalysed by cob(I)alamin adenosyltransferase: MMAB.
* 1-(5'-Phosphoribosyl)-5-amino-4-imidazolecarboxamide <=> 5-Amino-4-imidazolecarboxyamide. 1-(5'-Phosphoribosyl)-5-amino-4-imidazolecarboxamide + Diphosphate <=> 5-Amino-4-imidazolecarboxyamide + 5-Phospho-alpha-D-ribose 1-diphosphate (R04378, EC 2.4.2.7). Catalysed by adenine phosphoribosyltransferase: APRT.
* Hypoxanthine <=> Deoxyinosine. Deoxyinosine + Orthophosphate <=> Hypoxanthine + 2-Deoxy-D-ribose 1-phosphate (R02748, EC 2.4.2.1). Catalysed by purine-nucleoside phosphorylase: 138299769.
* IMP <=> Hypoxanthine. IMP + Diphosphate <=> Hypoxanthine + 5-Phospho-alpha-D-ribose 1-diphosphate (R01132, EC 2.4.2.8). Catalysed by hypoxanthine phosphoribosyltransferase: HPRT1.
* IMP <=> GMP. IMP + Ammonia + NADP+ <=> GMP + NADPH + H+ (R01134, EC 1.7.1.7). Catalysed by GMP reductase: GMPR (138269240), GMPR2 (138299681).
* Dimethylallyl diphosphate <=> tRNA containing 6-isopentenyladenosine. Dimethylallyl diphosphate + tRNA adenine <=> Diphosphate + tRNA containing 6-isopentenyladenosine (R01122, EC 2.5.1.75). Catalysed by tRNA dimethylallyltransferase: TRIT1 (138284543).
* 3-Methyl-2-oxobutanoic acid <=> [Dihydrolipoyllysine-residue (2-methylpropanoyl)transferase] S-(2-methylpropanoyl)dihydrolipoyllysine. 3-Methyl-2-oxobutanoic acid + Enzyme N6-(lipoyl)lysine <=> [Dihydrolipoyllysine-residue (2-methylpropanoyl)transferase] S-(2-methylpropanoyl)dihydrolipoyllysine + CO2 (R01701, EC 1.2.4.4). Catalysed by 2-oxoisovalerate dehydrogenase E1 component subunit alpha: BCKDHA; 2-oxoisovalerate dehydrogenase E1 component subunit beta: BCKDHB.
* 2-Oxobutanoate <=> 2-(alpha-Hydroxypropyl)thiamine diphosphate. 2-Oxobutanoate + Thiamin diphosphate <=> 2-(alpha-Hydroxypropyl)thiamine diphosphate + CO2 (R10996, EC 1.2.4.4). Catalysed by 2-oxoisovalerate dehydrogenase E1 component subunit alpha: BCKDHA; 2-oxoisovalerate dehydrogenase E1 component subunit beta: BCKDHB.
* 2-(alpha-Hydroxypropyl)thiamine diphosphate <=> Enzyme N6-(S-propyldihydrolipoyl)lysine. 2-(alpha-Hydroxypropyl)thiamine diphosphate + Enzyme N6-(lipoyl)lysine <=> Enzyme N6-(S-propyldihydrolipoyl)lysine + Thiamin diphosphate (R10997, EC 1.2.4.4). Catalysed by 2-oxoisovalerate dehydrogenase E1 component subunit alpha: BCKDHA; 2-oxoisovalerate dehydrogenase E1 component subunit beta: BCKDHB.
* (S)-3-Methyl-2-oxopentanoic acid <=> [Dihydrolipoyllysine-residue (2-methylpropanoyl)transferase] S-(2-methylbutanoyl)dihydrolipoyllysine. (S)-3-Methyl-2-oxopentanoic acid + Enzyme N6-(lipoyl)lysine <=> [Dihydrolipoyllysine-residue (2-methylpropanoyl)transferase] S-(2-methylbutanoyl)dihydrolipoyllysine + CO2 (R04225, EC 1.2.4.4). Catalysed by 2-oxoisovalerate dehydrogenase E1 component subunit alpha: BCKDHA; 2-oxoisovalerate dehydrogenase E1 component subunit beta: BCKDHB.
* (S)-2-Methylbutanoyl-CoA <=> [Dihydrolipoyllysine-residue (2-methylpropanoyl)transferase] S-(2-methylbutanoyl)dihydrolipoyllysine. (S)-2-Methylbutanoyl-CoA + Enzyme N6-(dihydrolipoyl)lysine <=> CoA + [Dihydrolipoyllysine-residue (2-methylpropanoyl)transferase] S-(2-methylbutanoyl)dihydrolipoyllysine (R03174, EC 2.3.1.168). Catalysed by 2-oxoisovalerate dehydrogenase E2 component (dihydrolipoyl transacylase): DBT.
* D-Fructose <=> D-Fructose 6-phosphate. ATP + D-Fructose <=> ADP + D-Fructose 6-phosphate (R00760, EC 2.7.1.1). Catalysed by hexokinase: HK2, HK1, HK3.
* D-Fructose <=> D-Fructose 1-phosphate. ATP + D-Fructose <=> ADP + D-Fructose 1-phosphate (R00866, EC 2.7.1.3). Catalysed by ketohexokinase: KHK (138295368).
* D-Fructose 1-phosphate <=> Glycerone phosphate. D-Fructose 1-phosphate <=> Glycerone phosphate + D-Glyceraldehyde (R02568, EC 4.1.2.13). Catalysed by fructose-bisphosphate aldolase, class I: ALDOC, ALDOB, ALDOA.
* alpha-D-Glucose <=> beta-D-Glucose (R01602, EC 5.1.3.3). Catalysed by aldose 1-epimerase: GALM.
* beta-D-Glucose <=> beta-D-Glucose 6-phosphate. ATP + beta-D-Glucose <=> ADP + beta-D-Glucose 6-phosphate (R01600, EC 2.7.1.1). Catalysed by hexokinase: HK2, HK1, HK3.
* beta-D-Glucose <=> beta-D-Glucose 6-phosphate. beta-D-Glucose + ADP <=> beta-D-Glucose 6-phosphate + AMP (R09086, EC 2.7.1.147). Catalysed by ADP-dependent glucokinase: ADPGK, 138296305.
* alpha-D-Glucose <=> Dextrin. Dextrin + H2O <=> D-Glucose + Dextrin (R01791, EC 3.2.1.3). Catalysed by maltase-glucoamylase: SI (138265481).
* alpha-D-Glucose 6-phosphate <=> alpha-D-Glucose. alpha-D-Glucose 6-phosphate + H2O <=> alpha-D-Glucose + Orthophosphate (R01788, EC 3.1.3.9). Catalysed by glucose-6-phosphatase: 138292255, 138299472, 138299475, 138299477.
* (Man)1 (Ser/Thr)1 <=> (GlcNAc)1 (Man)1 (Ser/Thr)1. UDP-N-acetyl-D-glucosamine + G13027 <=> UDP + G13026 (R07619, EC 2.4.1.-). Catalysed by beta-1,2-N-acetylglucosaminyltransferase: POMGNT1 (138293518).
* (GlcNAc)1 (Man)1 (Ser/Thr)1 <=> (GlcNAc)2 (Man)1 (Ser/Thr)1. UDP-N-acetyl-D-glucosamine + G13026 <=> UDP + G13028 (R07621, EC 2.4.1.-). Catalysed by mannosyl alpha-1,6-glycoprotein beta-1,6-N-acetyl-glucosaminyltransferase, isozyme B: MGAT5B.
* CTP <=> CMP. CTP + H2O <=> CMP + Diphosphate (R00515, EC 3.6.1.9, 3.6.1.-). Catalysed by ectonucleotide pyrophosphatase/phosphodiesterase family member 1/3: ENPP3, ENPP1; putative bifunctional nucleoside triphosphate pyrophosphatase / methyltransferase: ASMTL (138250110).
* CMP <=> Cytidine. CMP + H2O <=> Cytidine + Orthophosphate (R00511, EC 3.1.3.5). Catalysed by 5'-nucleotidase: NT5C, NT5M, 138266018, 138284418, NT5C1A, NT5C1B, NT5C2; 5'-nucleotidase: NT5E.
* Cytidine <=> Uridine. Cytidine + H2O <=> Uridine + Ammonia (R01878, EC 3.5.4.5). Catalysed by cytidine deaminase: CDA (138300653).
* Malonate <=> Malonyl-CoA. ATP + Malonate + CoA <=> AMP + Diphosphate + Malonyl-CoA (R12300, EC 6.2.1.76, 6.2.1.-). Catalysed by malonyl-CoA/methylmalonyl-CoA synthetase: ACSF3.
* Uracil <=> Pseudouridine 5'-phosphate. Uracil + D-Ribose 5-phosphate <=> Pseudouridine 5'-phosphate + H2O (R01055, EC 4.2.1.70). Catalysed by pseudouridylate synthase / pseudouridine kinase: 138287463.
* CMP <=> Cytidine. ATP + Cytidine <=> ADP + CMP (R00513, EC 2.7.1.48). Catalysed by uridine kinase: UCKL1 (138303812).
* CMP <=> Cytidine. UTP + Cytidine <=> UDP + CMP (R00516). Catalysed by uridine kinase: UCKL1.
* CMP <=> Cytidine. GTP + Cytidine <=> GDP + CMP (R00517, EC 2.7.1.48). Catalysed by uridine kinase: UCKL1.
* CMP <=> Cytidine. dATP + Cytidine <=> dADP + CMP (R01548). Catalysed by uridine kinase: UCKL1.
* CMP <=> Cytidine. dGTP + Cytidine <=> dGDP + CMP (R02091). Catalysed by uridine kinase: UCKL1.
* CMP <=> Cytidine. dCTP + Cytidine <=> dCDP + CMP (R02371). Catalysed by uridine kinase: UCKL1.
* CMP <=> Cytidine. dUTP + Cytidine <=> dUDP + CMP (R02372). Catalysed by uridine kinase: UCKL1.
* CTP <=> CDP. CTP + H2O <=> CDP + Orthophosphate (R00569, EC 3.6.1.5). Catalysed by apyrase: 138301185.
* CDP <=> CMP. ATP + CMP <=> ADP + CDP (R00512, EC 2.7.4.14). Catalysed by UMP-CMP kinase: CMPK1.
* CDP <=> CMP. CDP + H2O <=> CMP + Orthophosphate (R00514, EC 3.6.1.5). Catalysed by apyrase: 138301185.
* dCTP <=> dCMP. dCTP + H2O <=> dCMP + Diphosphate (R01668, EC 3.6.1.12). Catalysed by dCTP diphosphatase: DCTPP1 (138304383).
* UTP <=> UDP. UTP + H2O <=> UDP + Orthophosphate (R00159, EC 3.6.1.5). Catalysed by apyrase: 138301185.
* dUDP <=> dUMP. ATP + dUMP <=> ADP + dUDP (R02098, EC 2.7.4.9). Catalysed by dTMP kinase: DTYMK.
* dUMP <=> dCMP. dCMP + H2O <=> dUMP + Ammonia (R01663, EC 3.5.4.12). Catalysed by dCMP deaminase: DCTD (138245552).
* L-Lysine + Biotin <=> Biocytin. Biocytin + H2O <=> Biotin + L-Lysine (R01077, EC 3.5.1.12). Catalysed by biotinidase: BTD (138262233).
* D-Proline <=> 1-Pyrroline-2-carboxylate. D-Proline + Oxygen <=> 1-Pyrroline-2-carboxylate + Hydrogen peroxide (R02894, EC 1.4.3.3). Catalysed by D-amino-acid oxidase: DAO.
* (S)-2,3,4,5-Tetrahydropyridine-2-carboxylate <=> L-Pipecolate. L-Pipecolate + Oxygen <=> (S)-2,3,4,5-Tetrahydropyridine-2-carboxylate + Hydrogen peroxide (R02204, EC 1.5.3.7). Catalysed by sarcosine oxidase / L-pipecolate oxidase: PIPOX.
* L-Serine <=> D-Serine (R00589, EC 5.1.1.18). Catalysed by serine racemase: SRR (138285783).
* D-Serine <=> Pyruvate. D-Serine <=> Pyruvate + Ammonia (R00221, EC 4.3.1.18). Catalysed by D-serine ammonia-lyase: 138261681.
* L-Serine <=> Dehydroalanine. L-Serine <=> Dehydroalanine + H2O (R00590, EC 4.3.1.17). Catalysed by L-serine/L-threonine ammonia-lyase: 138266127.
* L-Serine <=> 5,10-Methylenetetrahydromethanopterin. L-Serine + 5,6,7,8-Tetrahydromethanopterin <=> 5,10-Methylenetetrahydromethanopterin + Glycine + H2O (R09099, EC 2.1.2.1). Catalysed by glycine hydroxymethyltransferase: SHMT1, SHMT2.
* UDP-N-acetyl-alpha-D-glucosamine <=> Chitin. UDP-N-acetyl-alpha-D-glucosamine + Chitin <=> UDP + Chitin (R02335, EC 2.4.1.16). Catalysed by chitin synthase: 138295883.
* Chitin <=> N-Acetyl-D-glucosamine. Chitin + H2O <=> N-Acetyl-D-glucosamine + Chitin (R01206, EC 3.2.1.14). Catalysed by chitinase: 138299828, 138299830, 138301608, 138301961.
* N-Acetyl-D-glucosamine <=> N-Acetyl-D-mannosamine (R01207, EC 5.1.3.8). Catalysed by N-acylglucosamine 2-epimerase: RENBP (138260926).
* Chitin <=> Chitobiose. Chitin + H2O <=> Chitobiose + Chitin (R02334, EC 3.2.1.14). Catalysed by chitinase: 138299828, 138299830, 138301608, 138301961.
* Chitobiose <=> N-Acetyl-D-glucosamine. Chitobiose + H2O <=> 2 N-Acetyl-D-glucosamine (R00022, EC 3.2.1.52). Catalysed by hexosaminidase: HEXA, HEXB.
* Uroporphyrinogen I <=> Coproporphyrinogen I. Uroporphyrinogen I <=> Coproporphyrinogen I + 4 CO2 (R04972, EC 4.1.1.37). Catalysed by uroporphyrinogen decarboxylase: UROD.
* Heme <=> Biliverdin. Heme + 3 [Reduced NADPH---hemoprotein reductase] + 3 Oxygen <=> Biliverdin + CO + Fe2+ + 3 [Oxidized NADPH---hemoprotein reductase] + 3 H2O (R00311, EC 1.14.14.18). Catalysed by heme oxygenase 1: HMOX1 (138292528), 138292530.
* Heme <=> Cytochrome c. Cytochrome c <=> Apocytochrome c + Heme (R02480, EC 4.4.1.17). Catalysed by cytochrome c heme-lyase: HCCS (138292749).
* Heme <=> Heme O. Heme + H2O + trans,trans-Farnesyl diphosphate <=> Heme O + Diphosphate (R07411, EC 2.5.1.141). Catalysed by heme o synthase: COX10 (138246103).
* Heme O <=> Heme A. Heme O + H2O + 2 Acceptor <=> Heme A + 2 Reduced acceptor (R07412, EC 1.17.99.9). Catalysed by heme a synthase: COX15 (138300379).
* L-Proline <=> Hydroxyproline. L-Proline + 2-Oxoglutarate + Oxygen <=> Hydroxyproline + Succinate + CO2 (R01252, EC 1.14.11.2). Catalysed by prolyl 4-hydroxylase: P4HA3 (138249755), P4HA1 (138300713), P4HA2 (138304576).
* Hydroxyproline <=> L-1-Pyrroline-3-hydroxy-5-carboxylate. Hydroxyproline + NAD+ <=> L-1-Pyrroline-3-hydroxy-5-carboxylate + NADH + H+ (R03291, EC 1.5.1.2). Catalysed by pyrroline-5-carboxylate reductase: PYCR3.
* Hydroxyproline <=> L-1-Pyrroline-3-hydroxy-5-carboxylate. Hydroxyproline + NADP+ <=> L-1-Pyrroline-3-hydroxy-5-carboxylate + NADPH + H+ (R03293, EC 1.5.1.2). Catalysed by pyrroline-5-carboxylate reductase: PYCR3.
* Hydroxyproline <=> L-1-Pyrroline-3-hydroxy-5-carboxylate. Hydroxyproline + Quinone <=> L-1-Pyrroline-3-hydroxy-5-carboxylate + Hydroquinone (R03295, EC 1.5.5.3). Catalysed by hydroxyproline dehydrogenase: PRODH2 (138304165).
* alpha-D-Ribose 1-phosphate <=> D-Ribose 5-phosphate (R01057, EC 5.4.2.2, 5.4.2.7). Catalysed by phosphoglucomutase: PGM1; phosphoglucomutase / phosphopentomutase: PGM2.
* UMP <=> UTP. UTP + H2O <=> UMP + Diphosphate (R00662, EC 3.6.1.9, 3.6.1.-). Catalysed by ectonucleotide pyrophosphatase/phosphodiesterase family member 1/3: ENPP3, ENPP1; putative bifunctional nucleoside triphosphate pyrophosphatase / methyltransferase: ASMTL.
* UMP <=> Uridine. UMP + H2O <=> Uridine + Orthophosphate (R00963, EC 3.1.3.5). Catalysed by 5'-nucleotidase: NT5C, NT5M, 138266018, 138284418, NT5C1A, NT5C1B, NT5C2; 5'-nucleotidase: NT5E.
* UMP <=> Uridine. UTP + Uridine <=> UDP + UMP (R00967). Catalysed by uridine kinase: UCKL1.
* UMP <=> Uridine. GTP + Uridine <=> GDP + UMP (R00968, EC 2.7.1.48). Catalysed by uridine kinase: UCKL1.
* UMP <=> Uridine. ITP + Uridine <=> IDP + UMP (R00970). Catalysed by uridine kinase: UCKL1.
* UMP <=> Uridine. dGTP + Uridine <=> dGDP + UMP (R01880). Catalysed by uridine kinase: UCKL1.
* UMP <=> Uridine. dTTP + Uridine <=> dTDP + UMP (R02097). Catalysed by uridine kinase: UCKL1.
* UMP <=> Uridine. dCTP + Uridine <=> dCDP + UMP (R02327). Catalysed by uridine kinase: UCKL1.
* UMP <=> Uridine. dUTP + Uridine <=> dUDP + UMP (R02332). Catalysed by uridine kinase: UCKL1.
* Riboflavin <=> FMN. FMN + H2O <=> Riboflavin + Orthophosphate (R00548, EC 3.1.3.2). Catalysed by tartrate-resistant acid phosphatase type 5: ACP5 (138292992); lysosomal acid phosphatase: ACP2 (138283682).
* FAD <=> FMN. FAD + H2O <=> AMP + FMN (R00160, EC 3.6.1.9). Catalysed by ectonucleotide pyrophosphatase/phosphodiesterase family member 1/3: ENPP3, ENPP1.
* Thiamin diphosphate <=> Thiamin monophosphate. Thiamin diphosphate + H2O <=> Thiamin monophosphate + Orthophosphate (R00615, EC 3.6.1.15). Catalysed by nucleoside-triphosphatase: NTPCR.
* Thiamin diphosphate <=> Thiamin triphosphate. Thiamin triphosphate + H2O <=> Thiamin diphosphate + Orthophosphate (R00618, EC 3.6.1.28). Catalysed by thiamine-triphosphatase: THTPA (138299690).
* Thiamin diphosphate <=> Thiamin triphosphate. Thiamin diphosphate + ADP <=> Thiamin triphosphate + AMP (R11319, EC 2.7.4.3). Catalysed by adenylate kinase: AK4.
* 1-Phosphatidyl-D-myo-inositol <=> Inositol 1-phosphate. 1-Phosphatidyl-D-myo-inositol + H2O <=> Inositol 1-phosphate + 1,2-Diacyl-sn-glycerol (R03332, EC 3.1.4.11, 4.6.1.13). Catalysed by phosphatidylinositol phospholipase C, gamma-1: 138282889, PLCG1; 1-phosphatidylinositol phosphodiesterase: 138267783; phosphatidylinositol phospholipase C, delta: PLCD1, PLCD4, PLCD3; phosphatidylinositol phospholipase C, beta: PLCB3, PLCB2, PLCB4, PLCB1; phosphatidylinositol phospholipase C, gamma-2: PLCG2; phosphatidylinositol phospholipase C, epsilon: PLCE1; phosphatidylinositol phospholipase C, zeta: PLCZ1; phosphatidylinositol phospholipase C, eta: PLCH1, PLCH2.
* Inositol 1-phosphate <=> myo-Inositol. Inositol 1-phosphate + H2O <=> myo-Inositol + Orthophosphate (R01185, EC 3.1.3.25). Catalysed by myo-inositol-1(or 4)-monophosphatase: IMPA1.
* myo-Inositol + CDP-diacylglycerol <=> 1-Phosphatidyl-D-myo-inositol. CDP-diacylglycerol + myo-Inositol <=> CMP + 1-Phosphatidyl-D-myo-inositol (R01802, EC 2.7.8.11). Catalysed by CDP-diacylglycerol--inositol 3-phosphatidyltransferase: CDIPT (138304220).
* 1-Phosphatidyl-D-myo-inositol <=> 1-Phosphatidyl-1D-myo-inositol 3-phosphate. ATP + 1-Phosphatidyl-D-myo-inositol <=> ADP + 1-Phosphatidyl-1D-myo-inositol 3-phosphate (R03362, EC 2.7.1.137, 2.7.1.154). Catalysed by phosphatidylinositol 3-kinase: PIK3C3 (138269283); phosphatidylinositol-4-phosphate 3-kinase: PIK3C2A (138284666), PIK3C2G (138287746), PIK3C2B (138299858).
* 1-Phosphatidyl-D-myo-inositol <=> 1-Phosphatidyl-1D-myo-inositol 3-phosphate. 1-Phosphatidyl-1D-myo-inositol 3-phosphate + H2O <=> 1-Phosphatidyl-D-myo-inositol + Orthophosphate (R03363, EC 3.1.3.64, 3.1.3.67). Catalysed by myotubularin: MTM1 (138262789); phosphatidylinositol-3,4,5-trisphosphate 3-phosphatase and dual-specificity protein phosphatase PTEN: PTEN (138300480).
* 1-Phosphatidyl-D-myo-inositol <=> 1-Phosphatidyl-1D-myo-inositol 4-phosphate. 1-Phosphatidyl-1D-myo-inositol 4-phosphate + H2O <=> 1-Phosphatidyl-D-myo-inositol + Orthophosphate (R11680, EC 3.1.3.-). Catalysed by phosphatidylinositol 4-phosphatase: SACM1L (138267361); phosphatidylinositol 4-phosphatase: INPP5F (138300204).
* 1-Phosphatidyl-1D-myo-inositol 4-phosphate <=> 1-Phosphatidyl-D-myo-inositol 4,5-bisphosphate. 1-Phosphatidyl-D-myo-inositol 4,5-bisphosphate + H2O <=> 1-Phosphatidyl-1D-myo-inositol 4-phosphate + Orthophosphate (R04404, EC 3.1.3.36). Catalysed by inositol polyphosphate 5-phosphatase INPP5B/F: OCRL (138265351), INPP5B (138284808); inositol polyphosphate 5-phosphatase INPP5E: INPP5E (138301295); synaptojanin: SYNJ1 (138249865), SYNJ2 (138295934).
* 1-Phosphatidyl-1D-myo-inositol 4-phosphate <=> 1-Phosphatidyl-1D-myo-inositol 3,4-bisphosphate. ATP + 1-Phosphatidyl-1D-myo-inositol 4-phosphate <=> ADP + 1-Phosphatidyl-1D-myo-inositol 3,4-bisphosphate (R05795, EC 2.7.1.154). Catalysed by phosphatidylinositol-4-phosphate 3-kinase: PIK3C2A, PIK3C2G, PIK3C2B.
* 1-Phosphatidyl-1D-myo-inositol 3,4-bisphosphate <=> 1-Phosphatidyl-1D-myo-inositol 3-phosphate. 1-Phosphatidyl-1D-myo-inositol 3,4-bisphosphate + H2O <=> 1-Phosphatidyl-1D-myo-inositol 3-phosphate + Orthophosphate (R07299, EC 3.1.3.66). Catalysed by inositol polyphosphate-4-phosphatase: INPP4A, INPP4B.
* (GlcN)1 (Ino-P)1 <=> 6-(alpha-D-glucosaminyl)-1D-myo-inositol. G00144 + H2O <=> 6-(alpha-D-glucosaminyl)-1D-myo-inositol + Phosphatidate (R06623, EC 3.1.4.50). Catalysed by glycosylphosphatidylinositol phospholipase D: GPLD1 (138273341).
* (GlcN)1 (Ino(acyl)-P)1 (Man)3 (EtN)1 (P)1 <=> (GlcN)1 (Ino(acyl)-P)1 (Man)4 (EtN)1 (P)1. Dolichyl phosphate D-mannose + G00149 <=> Dolichyl phosphate + G00140 (R07129, EC 2.4.1.-). Catalysed by GPI mannosyltransferase 4: PIGZ (138265439).
* (GlcN)1 (Ino(acyl)-P)1 (Man)4 (EtN)1 (P)1 <=> (GlcN)1 (Ino(acyl)-P)1 (Man)4 (EtN)2 (P)2. Phosphatidylethanolamine + G00140 <=> 1,2-Diacyl-sn-glycerol + G00141 (R05923, EC 2.7.-.-). Catalysed by GPI ethanolamine phosphate transferase 2/3 subunit F: PIGF; GPI ethanolamine phosphate transferase 3 subunit O: PIGO.
* (GlcN)1 (Ino(acyl)-P)1 (Man)4 (EtN)2 (P)2 <=> (GlcN)1 (Ino(acyl)-P)1 (Man)4 (EtN)3 (P)3. Phosphatidylethanolamine + G00141 <=> 1,2-Diacyl-sn-glycerol + G00151 (R05924, EC 2.7.-.-). Catalysed by GPI ethanolamine phosphate transferase 2/3 subunit F: PIGF; ethanolamine phosphate transferase 2 subunit G: PIGG.
* Menaquinone <=> Menaquinol. Menaquinone + H+ + NADH <=> Menaquinol + NAD+ (R02964, EC 1.6.5.2). Catalysed by NAD(P)H dehydrogenase (quinone): 138267141, NQO1 (138267619).
* 2-Polyprenyl-6-methoxyphenol <=> 2-Polyprenyl-6-methoxy-1,4-benzoquinone. 2-Polyprenyl-6-methoxyphenol + Oxygen <=> 2-Polyprenyl-6-methoxy-1,4-benzoquinone + H2O (R08773, EC 1.14.13.-). Catalysed by 4-hydroxy-3-polyprenylbenzoate 5-hydroxylase / 2-methoxy-6-polyprenylphenol 4-hydroxylase: COQ6.
* L-Homocysteine <=> L-Methionine. S-Methyl-L-methionine + L-Homocysteine <=> 2 L-Methionine (R11063, EC 2.1.1.10). Catalysed by homocysteine S-methyltransferase: 138250115.
* UDP-glucose <=> D-Glucose 1-phosphate. UDP-glucose + H2O <=> UMP + D-Glucose 1-phosphate (R00287, EC 3.6.1.9). Catalysed by ectonucleotide pyrophosphatase/phosphodiesterase family member 1/3: ENPP3, ENPP1.
* Sucrose <=> D-Glucose + D-Fructose. Sucrose + H2O <=> D-Fructose + D-Glucose (R00801, EC 3.2.1.20). Catalysed by alpha-glucosidase: 138288300; maltase-glucoamylase: SI; lysosomal alpha-glucosidase: GAA (138261185); neutral alpha-glucosidase C: GANC (138260360).
* D-Glucose 1-phosphate <=> alpha-D-Glucose 1,6-bisphosphate. 3-Phospho-D-glyceroyl phosphate + D-Glucose 1-phosphate <=> 3-Phospho-D-glycerate + alpha-D-Glucose 1,6-bisphosphate (R01660, EC 2.7.1.106). Catalysed by glucose-1,6-bisphosphate synthase: PGM2L1 (138249743).
* alpha,alpha-Trehalose <=> D-Glucose. alpha,alpha-Trehalose + H2O <=> 2 D-Glucose (R00010, EC 3.2.1.28). Catalysed by alpha,alpha-trehalase: TREH (138285165).
* Cellobiose <=> D-Glucose. Cellobiose + H2O <=> 2 D-Glucose (R00306, EC 3.2.1.21). Catalysed by beta-glucosidase: 138284728; beta-glucosidase: 138248423.
* Cellodextrin <=> Cellobiose. Cellodextrin + (n-2) H2O <=> (n-2) D-Glucose + Cellobiose (R02887, EC 3.2.1.21). Catalysed by beta-glucosidase: 138284728; beta-glucosidase: 138248423.
* beta-D-Glucoside <=> D-Glucose. beta-D-Glucoside + H2O <=> D-Glucose + ROH (R03527, EC 3.2.1.21). Catalysed by beta-glucosidase: 138284728; beta-glucosidase: 138248423.
* D-Glucuronolactone <=> D-Glucarate. D-Glucuronolactone + NAD+ + 2 H2O <=> D-Glucarate + NADH + H+ (R02957, EC 1.2.1.3). Catalysed by aldehyde dehydrogenase (NAD+): ALDH16A1, ALDH2, ALDH3A2, ALDH1B1; aldehyde dehydrogenase family 9 member A1: ALDH9A1; aldehyde dehydrogenase family 7 member A1: ALDH7A1.
* L-Arabitol <=> L-Arabinose. L-Arabitol + NAD+ <=> L-Arabinose + NADH + H+ (R01758, EC 1.1.1.21). Catalysed by aldehyde reductase: 138287478.
* L-Arabitol <=> L-Arabinose. L-Arabitol + NADP+ <=> L-Arabinose + NADPH + H+ (R01759, EC 1.1.1.21). Catalysed by aldehyde reductase: 138287478.
* (GlcNAc)3 (Man)3 (Asn)1 <=> (GlcNAc)3 (LFuc)1 (Man)3 (Asn)1. GDP-L-fucose + G00014 <=> GDP + G10770 (R09319, EC 2.4.1.68). Catalysed by glycoprotein 6-alpha-L-fucosyltransferase: FUT8.
* (Gal)1 (GlcNAc)3 (LFuc)1 (Man)3 (Asn)1 <=> (Gal)1 (GlcNAc)2 (LFuc)1 (Man)3 (Asn)1. G13057 + H2O <=> N-Acetyl-D-glucosamine + G13058 (R09323, EC 3.2.1.52). Catalysed by hexosaminidase: HEXD (138246075), 138261091.
* Indole-3-acetaldehyde <=> Indole-3-acetate. Indole-3-acetaldehyde + NAD+ + H2O <=> Indole-3-acetate + NADH + H+ (R02678, EC 1.2.1.3). Catalysed by aldehyde dehydrogenase (NAD+): ALDH16A1, ALDH2, ALDH3A2, ALDH1B1; aldehyde dehydrogenase family 9 member A1: ALDH9A1; aldehyde dehydrogenase family 7 member A1: ALDH7A1.
* L-Formylkynurenine <=> Formylanthranilate. L-Formylkynurenine + H2O <=> Formylanthranilate + L-Alanine (R03936, EC 3.7.1.3). Catalysed by kynureninase: KYNU.
* Anthranilate <=> L-Kynurenine. L-Kynurenine + H2O <=> Anthranilate + L-Alanine (R00987, EC 3.7.1.3). Catalysed by kynureninase: KYNU.
* L-Kynurenine <=> 4-(2-Aminophenyl)-2,4-dioxobutanoate. L-Kynurenine + 2-Oxoglutarate <=> 4-(2-Aminophenyl)-2,4-dioxobutanoate + L-Glutamate (R01956, EC 2.6.1.7). Catalysed by kynurenine---oxoglutarate transaminase / cysteine-S-conjugate beta-lyase / glutamine---phenylpyruvate transaminase: KYAT3; kynurenine/2-aminoadipate aminotransferase: AADAT, 138304344.
* Nicotinate D-ribonucleotide <=> Nicotinate. Nicotinate D-ribonucleotide + Diphosphate + ADP + Orthophosphate <=> Nicotinate + 5-Phospho-alpha-D-ribose 1-diphosphate + ATP + H2O + H+ (R01724, EC 6.3.4.21). Catalysed by nicotinate phosphoribosyltransferase: NAPRT (138282887).
* Nicotinamide <=> 1-Methylnicotinamide. S-Adenosyl-L-methionine + Nicotinamide + H+ <=> S-Adenosyl-L-homocysteine + 1-Methylnicotinamide (R01269, EC 2.1.1.1). Catalysed by nicotinamide N-methyltransferase: 138250297, 138250358, 138258028, 138258060, 138258092, 138258108, 138258124, 138258140, 138258156, 138258172, 138258188, 138258204, 138259276, 138260164, 138260390, 138260421, 138260439, 138260443, 138260451, 138266586, 138283070, 138284978, 138284996, 138285071, 138286787, 138299650.
* Nicotinate D-ribonucleotide <=> Deamino-NAD+. Deamino-NAD+ + H2O <=> AMP + Nicotinate D-ribonucleotide (R03004, EC 3.6.1.22, 3.6.1.9). Catalysed by ectonucleotide pyrophosphatase/phosphodiesterase family member 1/3: ENPP3, ENPP1; NAD+ diphosphatase: NUDT12 (138285821), NUDT13 (138300715).
* Nicotinate D-ribonucleotide <=> Nicotinate D-ribonucleoside. Nicotinate D-ribonucleotide + H2O <=> Nicotinate D-ribonucleoside + Orthophosphate (R03346, EC 3.1.3.5). Catalysed by 5'-nucleotidase: NT5C, NT5M, 138266018, 138284418, NT5C1A, NT5C1B, NT5C2; 5'-nucleotidase: NT5E.
* Nicotinate D-ribonucleoside <=> Nicotinate. Nicotinate D-ribonucleoside + Orthophosphate <=> Nicotinate + alpha-D-Ribose 1-phosphate + H+ (R02295, EC 2.4.2.1). Catalysed by purine-nucleoside phosphorylase: 138299769.
* Nicotinate D-ribonucleotide <=> Nicotinate D-ribonucleoside. Nicotinate D-ribonucleotide + ADP <=> Nicotinate D-ribonucleoside + ATP (R03347, EC 2.7.1.173). Catalysed by nicotinamide/nicotinate riboside kinase: NMRK2 (138267366), 138284100, NMRK1 (138288054).
* NAD+ <=> Nicotinamide. NAD+ + H2O <=> Nicotinamide + ADP-ribose (R00102, EC 3.2.2.6). Catalysed by ADP-ribosyl cyclase 1: 138248718; ADP-ribosyl cyclase 2: 138248727; NAD(+) hydrolase SARM1: SARM1 (138285786).
* NAD+ <=> NADP+. ATP + NAD+ <=> ADP + NADP+ (R00104, EC 2.7.1.23). Catalysed by NAD+ kinase: NADK2 (138282946), NADK (138301013).
* NAD+ <=> Nicotinamide. NAD+ + Histone N6-acetyl-L-lysine + H2O <=> Nicotinamide + Histone-L-lysine + O-Acetyl-ADP-ribose + H+ (R10633, EC 2.3.1.286). Catalysed by NAD-dependent protein deacetylase sirtuin 1: SIRT1 (138300757); NAD-dependent protein deacetylase sirtuin 2: SIRT2 (138259281); NAD-dependent protein deacetylase sirtuin 3: SIRT3 (138284444), 138287696; NAD-dependent protein deacetylase sirtuin 5: SIRT5 (138268454); NAD-dependent protein deacetylase sirtuin 6: SIRT6 (138267316).
* NAD+ <=> Nicotinamide. NAD+ + Protein N6-acetyl-L-lysine + H2O <=> Nicotinamide + Protein lysine + O-Acetyl-ADP-ribose + H+ (R10634, EC 2.3.1.286). Catalysed by NAD-dependent protein deacetylase sirtuin 1: SIRT1; NAD-dependent protein deacetylase sirtuin 2: SIRT2; NAD-dependent protein deacetylase sirtuin 3: SIRT3, 138287696; NAD-dependent protein deacetylase sirtuin 5: SIRT5; NAD-dependent protein deacetylase sirtuin 6: SIRT6.
* NAD+ <=> NADP+. NADPH + NAD+ + H+ <=> NADP+ + NADH + H+ (R13176, EC 7.1.1.1). Catalysed by proton-translocating NAD(P)+ transhydrogenase: NNT (138283597).
* dGDP <=> dGTP. dGTP + Pyruvate <=> dGDP + Phosphoenolpyruvate (R01858, EC 2.7.1.40). Catalysed by pyruvate kinase: PKM; pyruvate kinase isozymes R/L: PKLR.
* dGDP <=> dGMP. ATP + dGMP <=> ADP + dGDP (R02090, EC 2.7.4.8). Catalysed by guanylate kinase: GUK1.
* dCDP <=> dCMP. ATP + dCMP <=> ADP + dCDP (R01665, EC 2.7.4.14). Catalysed by UMP-CMP kinase: CMPK1.
* dCDP <=> dCMP. dCDP + H2O <=> dCMP + Orthophosphate (R01667, EC 3.6.1.12). Catalysed by dCTP diphosphatase: DCTPP1.
* Links Enzyme N6-(lipoyl)lysine + 4-Methyl-2-oxopentanoate and [Dihydrolipoyllysine-residue (2-methylpropanoyl)transferase] S-(3-methylbutanoyl)dihydrolipoyllysine. 4-Methyl-2-oxopentanoate + Enzyme N6-(lipoyl)lysine <=> [Dihydrolipoyllysine-residue (2-methylpropanoyl)transferase] S-(3-methylbutanoyl)dihydrolipoyllysine + CO2 (R01702, EC 1.2.4.4). Catalysed by 2-oxoisovalerate dehydrogenase E1 component subunit alpha: BCKDHA; 2-oxoisovalerate dehydrogenase E1 component subunit beta: BCKDHB.
* L-Arginine <=> N(omega)-Hydroxyarginine. L-Arginine + Oxygen + NADPH + H+ <=> N(omega)-Hydroxyarginine + NADP+ + H2O (R00558, EC 1.14.13.39). Catalysed by nitric-oxide synthase, brain: NOS1 (138266108); nitric-oxide synthase, inducible: NOS2 (138286572); nitric-oxide synthase, endothelial: NOS3 (138261632).
* N(omega)-Hydroxyarginine <=> Nitric oxide. NADPH + 2 N(omega)-Hydroxyarginine + 2 Oxygen + H+ <=> NADP+ + 2 Nitric oxide + 2 L-Citrulline + 2 H2O (R00111, EC 1.14.13.39). Catalysed by nitric-oxide synthase, brain: NOS1; nitric-oxide synthase, inducible: NOS2; nitric-oxide synthase, endothelial: NOS3.
* 4-Aminobutanoate <=> Homocarnosine. Homocarnosine + H2O <=> 4-Aminobutanoate + L-Histidine (R01992, EC 3.4.13.18, 3.4.13.20). Catalysed by beta-Ala-His dipeptidase: CNDP1; cytosolic nonspecific dipeptidase: 138279655, 138279857.
* 4-Guanidinobutanoate <=> 4-Aminobutanoate. 4-Guanidinobutanoate + H2O <=> 4-Aminobutanoate + Urea (R01990, EC 3.5.3.7). Catalysed by taurocyamine/4-guanidinobutanoate/3-guanidinopropanoate hydrolase: AGMAT (138300652).
* D-Arginine <=> 5-Guanidino-2-oxopentanoate. D-Arginine + H2O + Oxygen <=> 5-Guanidino-2-oxopentanoate + Ammonia + Hydrogen peroxide (R02923, EC 1.4.3.3). Catalysed by D-amino-acid oxidase: DAO.
* L-Citrulline <=> L-Arginine. 2 L-Arginine + 4 Oxygen + 3 NADPH + 3 H+ <=> 2 Nitric oxide + 2 L-Citrulline + 3 NADP+ + 4 H2O (R00557, EC 1.14.13.39). Catalysed by nitric-oxide synthase, brain: NOS1; nitric-oxide synthase, inducible: NOS2; nitric-oxide synthase, endothelial: NOS3.
* Pyridoxal phosphate <=> Pyridoxamine phosphate. Pyridoxamine phosphate + H2O + Oxygen <=> Pyridoxal phosphate + Ammonia + Hydrogen peroxide (R00277, EC 1.4.3.5). Catalysed by pyridoxamine 5'-phosphate oxidase: PNPO.
* Pyridoxamine phosphate <=> Pyridoxamine. ATP + Pyridoxamine <=> ADP + Pyridoxamine phosphate (R02493, EC 2.7.1.35). Catalysed by pyridoxine kinase: PDXK.
* Pyridoxamine phosphate <=> Pyridoxamine. Pyridoxamine + Orthophosphate <=> Pyridoxamine phosphate + H2O (R02494, EC 3.1.3.74). Catalysed by pyridoxal phosphatase: PDXP; pyridoxal phosphate phosphatase PHOSPHO2: PHOSPHO2.
* D-Gluconic acid <=> D-Glucono-1,5-lactone. D-Glucono-1,5-lactone + H2O <=> D-Gluconic acid (R01519, EC 3.1.1.17). Catalysed by gluconolactonase: RGN.
* D-Gluconic acid <=> 6-Phospho-D-gluconate. ATP + D-Gluconic acid <=> ADP + 6-Phospho-D-gluconate (R01737, EC 2.7.1.12). Catalysed by gluconokinase: IDNK (138288369).
